Drug metabolism - cytochrome P450 in Loigolactobacillus backii
Subsystem of Lactobacillus backii strain TMW 1.2002 (Tjmoutinho/Lactobacillus), a genome-scale metabolic model of Loigolactobacillus backii. It holds 3 reactions and 3 genes.
The model file names no subsystems; reactions are grouped by the subsystem or pathway that their identifiers have in BiGG, VMH, KEGG or MetaCyc, so a group may be only a fragment of its pathway.

- NAD + 4-Hydroxy-5-phenyltetrahydro-1,3-oxazin-2-one ⇌ NADH + H+ + 5-Phenyl-1,3-oxazinane-2,4-dione in the cytosol. 4-hydroxy-5-phenyltetrahydro-1,3-oxazin-2-one:NAD+ oxidoreductase (EC 1.1.1.1), encoded by 375175_._23_._peg_._1508 or 375175_._23_._peg_._1982 or 375175_._23_._peg_._2253.
- NADH + H+ + Aldophosphamide ⇌ NAD + Alcophosphamide in the cytosol. alcophosphamide:NAD+ oxidoreductase (EC 1.1.1.1), encoded by 375175_._23_._peg_._1508 or 375175_._23_._peg_._1982 or 375175_._23_._peg_._2253.
- NAD + 2-Phenyl-1,3-propanediol monocarbamate ⇌ NADH + H+ + 3-Carbamoyl-2-phenylpropionaldehyde in the cytosol. 2-phenyl-1,3-propanediol monocarbamate:NAD+ oxidoreductase (EC 1.1.1.1), encoded by 375175_._23_._peg_._1508 or 375175_._23_._peg_._1982 or 375175_._23_._peg_._2253.

Genes: 375175_._23_._peg_._1508, 375175_._23_._peg_._1982, 375175_._23_._peg_._2253